Retinol metabolism in [Ruminococcus] sp. CAG:724 (metagenomic species pangenome msp_0823)
Subsystem of Gut microbiome atlas model msp_0823, a genome-scale metabolic model of [Ruminococcus] sp. CAG:724 (metagenomic species pangenome msp_0823). It holds 3 reactions.
The model file names no subsystems; reactions are grouped by the subsystem or pathway that their identifiers have in BiGG, VMH, KEGG or MetaCyc, so a group may be only a fragment of its pathway.

- NADH + H+ + Retinal -> NAD + Retinol in the cytosol. Retinol:NAD+ oxidoreductase (EC 1.1.1.105, 1.1.1.1), no gene assigned.
- NADPH + H+ + Retinal -> NADP + Retinol in the cytosol. retinol: NADP+ oxidoreductase (EC 1.1.1.-, 1.1.1.300), no gene assigned.
- NADP + 9-cis-Retinol <-> NADPH + H+ + 9-cis-Retinal in the cytosol. rxn11894 (EC 1.1.1.-), no gene assigned.